VITAMIN B6 METABOLISM in an organism or community that the file does not name
Subsystem of iCHO3K_cho_generic (LewisLabUCSD/iCHO3K), a genome-scale metabolic model of an organism or community that the file does not name. It holds 11 reactions and 7 genes.

1. hypothetical enyme (HYPOE), EC 3.1.3.74
   h2o + pyridoxamine 5'-phosphate => phosphate + pyridoxamine  (cytosol)
   Genes: 100764721 or 100755599

2. pyridoxamine kinase (PYDAMK), EC 2.7.1.35
   atp c10h12n5o13p3 + pyridoxamine => H+ + adp c10h12n5o10p2 + pyridoxamine 5'-phosphate  (cytosol)
   Genes: 100768396 or 100751202

3. pyridoxamine 5'-phosphate oxidase (PYAM5POr)
   h2o + o2 + pyridoxamine 5'-phosphate <=> ammonium + hydrogen peroxide + pyridoxal 5'-phosphate  (cytosol)
   Genes: 100753308

4. pyridoxine 5'-phosphate oxidase (PDX5PO)
   o2 + pyridoxine 5'-phosphate <=> hydrogen peroxide + pyridoxal 5'-phosphate  (cytosol)
   Genes: 100753308

5. Pyridoxal 5-phosphate phosphatase (PYDXPP), EC 3.1.3.74
   h2o + pyridoxal 5'-phosphate => phosphate + pyridoxal  (cytosol)
   Genes: 100764721 or 100755599

6. pyridoxal dehydrogenase (PYDXDH), EC 1.2.3.8
   h2o + o2 + pyridoxal => hydrogen peroxide + 4-pyridoxate  (cytosol)
   Genes: 100765484 or 113830655

7. pyridoxal kinase (PYDXK), EC 2.7.1.35
   atp c10h12n5o13p3 + pyridoxal => H+ + adp c10h12n5o10p2 + pyridoxal 5'-phosphate  (cytosol)
   Genes: 100768396 or 100751202

8. 4-Methyl-2-oxopentanoate:lipoamide oxidoreductase(decarboxylating and acceptor-2-methylpropanoylating) (r0388)
   h2o + o2 + pyridoxamine => ammonium + hydrogen peroxide + pyridoxal  (cytosol)
   Genes: 100753308

9. Pyridoxine 5-phosphate phosphatase (PDXPP), EC 3.1.3.74
   h2o + pyridoxine 5'-phosphate => phosphate + pyridoxine  (cytosol)
   Genes: 100764721 or 100755599

10. pyridoxine kinase (PYDXNK), EC 2.7.1.35
   atp c10h12n5o13p3 + pyridoxine => H+ + adp c10h12n5o10p2 + pyridoxine 5'-phosphate  (cytosol)
   Genes: 100768396 or 100751202

11. pyridoxine oxidase (r0389)
   o2 + pyridoxine => hydrogen peroxide + pyridoxal  (cytosol)
   Genes: 100753308

Genes: 100764721, 100755599, 100753308, 100768396, 100751202, 100765484, 113830655